Pyrimidine synthesis in Bacteroides pyogenes F0041
Subsystem of AGORA2 Bacteroides pyogenes F0041, a genome-scale metabolic model of Bacteroides pyogenes F0041, version 2.01. It holds 12 reactions and 16 genes.

reaction | equation | compartment | EC | gene rule | PMID
Carbamoyl-Phosphate Synthase (Glutamine-Hydrolysing) | 2 ATP + L-glutamine + H2O + Bicarbonate => 2 ADP + Carbamoyl phosphate + L-glutamate + 2 H+ + phosphate | cytosol | 6.3.5.5 | unknown gene and HMPREF1981_RS06055 | -
aspartate carbamoyltransferase | L-aspartate + Carbamoyl phosphate => N-Carbamoyl-L-aspartate + H+ + phosphate | cytosol | 2.1.3.2 | HMPREF1981_RS03570 or HMPREF1981_RS03565 | -
Dihydroorotase | (S)-dihydroorotate + H2O <=> N-Carbamoyl-L-aspartate + H+ | cytosol | 3.5.2.3 | HMPREF1981_RS09675 | -
CTP Synthase (Glutamine) | ATP + L-glutamine + H2O + UTP => ADP + CTP + L-glutamate + 2 H+ + phosphate | cytosol | 6.3.4.2 | HMPREF1981_RS07430 | -
dihydoorotic acid dehydrogenase (quinone8) | (S)-dihydroorotate + Ubiquinone-8 => Orotate + Ubiquinol-8 | cytosol | 1.3.5.2 | HMPREF1981_RS02385 and HMPREF1981_RS02390 | -
Orotidine-5-phosphate pyrophosphate phosphoribosyltransferase | Orotate + 5-Phospho-alpha-D-ribose 1-diphosphate => Orotidine 5-phosphate + Diphosphate | cytosol | 2.4.2.10 | HMPREF1981_RS08270 | -
Orotidine-5-Phosphate Decarboxylase | H+ + Orotidine 5-phosphate => CO2 + UMP | cytosol | 4.1.1.23 | HMPREF1981_RS14800 | -
dihydroorotic acid (menaquinone-8) | (S)-dihydroorotate + Menaquinone 8 => Menaquinol 8 + Orotate | cytosol | 1.3.5.2 | HMPREF1981_RS02385 and HMPREF1981_RS02390 | -
Uridine Kinase (ATP:Uridine) | ATP + Uridine => ADP + H+ + UMP | cytosol | 2.7.1.213, 2.7.1.48 | HMPREF1981_RS05600 or HMPREF1981_RS04955 | -
uridine kinase (GTP:Uridine) | GTP + Uridine => GDP + H+ + UMP | cytosol | 2.7.1.48 | HMPREF1981_RS05600 or HMPREF1981_RS04955 | -
uridine kinase (ITP:Uridine) | ITP(3-) + Uridine => H+ + IDP(3-) + UMP | cytosol | 2.7.1.48 | HMPREF1981_RS05600 or HMPREF1981_RS04955 | -
yUMP synthetase | alpha-D-Ribose 5-phosphate + uracil <=> H2O + Pseudouridine 5-phosphate | cytosol | 4.2.1.70 | (HMPREF1981_RS03220 and HMPREF1981_RS11045) or (HMPREF1981_RS08130 and unknown gene and HMPREF1981_RS06015 and unknown gene and HMPREF1981_RS12940 and unknown gene) | -

Genes: HMPREF1981_RS03570, HMPREF1981_RS03565, HMPREF1981_RS06055, HMPREF1981_RS07430, HMPREF1981_RS02385, HMPREF1981_RS02390, HMPREF1981_RS09675, HMPREF1981_RS14800, HMPREF1981_RS08270, HMPREF1981_RS05600, HMPREF1981_RS04955, HMPREF1981_RS03220, HMPREF1981_RS11045, HMPREF1981_RS08130, HMPREF1981_RS06015, HMPREF1981_RS12940